# Viral life cycle - HIV-1 - Streptococcus dysgalactiae subsp. equisimilis ATCC 12394
KEGG pathway sdg03250
Organism: Streptococcus dysgalactiae subsp. equisimilis ATCC 12394 (Prokaryotes > Bacteria > Bacilli > Streptococcus)
Projected from a reference pathway through KEGG orthologs, so not all of it need apply to this organism.
Class: Genetic Information Processing > Information processing in viruses

[Genes]
  SDE12394_02390: Peptidyl-prolyl cis-trans isomerase [K03767; EC 5.2.1.8]
